# Cardiolipin Biosynthesis CL(i-12:0/i-17:0/i-16:0/i-21:0) (SMP0052872, PW053780)

Organism: Homo sapiens
Category: Disease

## Description
Cardiolipin (CL) is an important component of the inner mitochondrial membrane where it constitutes about 20% of the total lipid composition. It is essential for the optimal function of numerous enzymes that are involved in mitochondrial energy metabolism. (Wikipedia) Cardiolipin biosynthesis occurs mainly in the mitochondria, but there also exists an alternative synthesis route for CDP-diacylglycerol that takes place in the endoplasmic reticulum. This second route may supplement this pathway. All membrane-localized enzymes are coloured dark green in the image. First, dihydroxyacetone phosphate (or glycerone phosphate) from glycolysis is used by the cytosolic enzyme glycerol-3-phosphate dehydrogenase [NAD(+)] to synthesize sn-glycerol 3-phosphate. Second, the mitochondrial outer membrane enzyme glycerol-3-phosphate acyltransferase esterifies an acyl-group to the sn-1 position of sn-glycerol 3-phosphate to form 1-acyl-sn-glycerol 3-phosphate (lysophosphatidic acid or LPA). Third, the enzyme 1-acyl-sn-glycerol-3-phosphate acyltransferase converts LPA into phosphatidic acid (PA or 1,2-diacyl-sn-glycerol 3-phosphate) by esterifying an acyl-group to the sn-2 position of the glycerol backbone. PA is then transferred to the inner mitochondrial membrane to continue cardiolipin synthesis. Fourth, magnesium-dependent phosphatidate cytidylyltransferase catalyzes the conversion of PA into CDP-diacylglycerol. Fifth, CDP-diacylglycerol--glycerol-3-phosphate 3-phosphatidyltransferase synthesizes phosphatidylglycerophosphate (PGP). Sixth, phosphatidylglycerophosphatase and protein-tyrosine phosphatase dephosphorylates PGP to form phosphatidylglycerol (PG). Last, cardiolipin synthase catalyzes the synthesis of cardiolipin by transferring a phosphatidyl group from a second CDP-diacylglycerol to PG. It requires a divalent metal cation cofactor. Newly synthesized cardiolipins undergo remodeling, a process carried out by the enzyme tafazzin. A mutated tafazzin gene disrupts this post-synthetic remodeling and causes Barth syndrome (BTHS), an X-linked human disease (PMID: 16973164). BTHS patients seem to lack acyl specificity and consequently, many potential cardiolipin species can exist (PMID: 16226238).

## Reactions
1. NADH + Dihydroxyacetone phosphate + Hydrogen Ion => NAD + Glycerol 3-phosphate; catalysed by Glycerol-3-phosphate dehydrogenase [NAD(+)], cytoplasmic (GPD1)
2. Isododecanoyl-CoA + Glycerol 3-phosphate => Coenzyme A + LPA(i-12:0/0:0); catalysed by Glycerol-3-phosphate acyltransferase 1, mitochondrial (GPAM)
3. LPA(i-12:0/0:0) + Isoheptadecanoyl-CoA => Coenzyme A + PA(i-12:0/i-17:0); catalysed by 1-acyl-sn-glycerol-3-phosphate acyltransferase epsilon (AGPAT5)
4. Cytidine triphosphate + PA(i-12:0/i-17:0) => CDP-DG(i-12:0/i-17:0) + Pyrophosphate; catalysed by Phosphatidate cytidylyltransferase 2 (CDS2); EC 2.7.7.41
5. CDP-DG(i-12:0/i-17:0) + Glycerol 3-phosphate => Cytidine monophosphate + PGP(i-12:0/i-17:0); catalysed by CDP-diacylglycerol--glycerol-3-phosphate 3-phosphatidyltransferase, mitochondrial (PGS1); EC 2.7.8.5
6. PGP(i-12:0/i-17:0) + Water => PG(i-12:0/i-17:0) + Phosphate; catalysed by Phosphatidylglycerophosphatase and protein-tyrosine phosphatase 1 (PTPMT1)
7. CDP-DG(i-16:0/i-21:0) + PG(i-12:0/i-17:0) => CL(i-12:0/i-17:0/i-16:0/i-21:0) + Cytidine monophosphate; catalysed by Cardiolipin synthase (CRLS1)

## Linked pathways
Glycolysis via Dihydroxyacetone phosphate

## Proteins
Phosphatidate cytidylyltransferase 2 (CDS2, O95674); Cardiolipin synthase (CRLS1, Q9UJA2); CDP-diacylglycerol--glycerol-3-phosphate 3-phosphatidyltransferase, mitochondrial (PGS1, Q32NB8); Glycerol-3-phosphate acyltransferase 1, mitochondrial (GPAM, Q9HCL2); Glycerol-3-phosphate dehydrogenase [NAD(+)], cytoplasmic (GPD1, P21695); Phosphatidylglycerophosphatase and protein-tyrosine phosphatase 1 (PTPMT1, Q8WUK0); 1-acyl-sn-glycerol-3-phosphate acyltransferase epsilon (AGPAT5, Q9NUQ2)

## Metabolites
CDP-DG(i-12:0/i-17:0); CDP-DG(i-16:0/i-21:0); CL(i-12:0/i-17:0/i-16:0/i-21:0); Coenzyme A; Cytidine monophosphate; Cytidine triphosphate; Dihydroxyacetone phosphate; Glycerol 3-phosphate; Hydrogen Ion; Isododecanoyl-CoA; Isoheptadecanoyl-CoA; LPA(i-12:0/0:0); NAD; NADH; PA(i-12:0/i-17:0); PG(i-12:0/i-17:0); PGP(i-12:0/i-17:0); Phosphate; Pyrophosphate; Water

## References
PMID 16678169, PMID 21173190, PMID 22409430, PMID 18238778, PMID 16460752, PMID 24549054, PMID 7772607, PMID 14702039, PMID 17974005